Lysine biosynthesis in an organism or community that the file does not name
Subsystem of GCF_009876375.1 (pascalaldo/bigg_models_data), a genome-scale metabolic model of an organism or community that the file does not name. It holds 4 reactions and 3 genes.
The model file names no subsystems; reactions are grouped by the subsystem or pathway that their identifiers have in BiGG, VMH, KEGG or MetaCyc, so a group may be only a fragment of its pathway.

- 2,3-Dihydrodipicolinate + H+ + NADH → NAD+ + 2,3,4,5-Tetrahydrodipicolinate in the cytosol. Dihydrodipicolinate reductase (NADH) reversible (EC 1.3.1.26), encoded by CLOINNGCF_009876375_00625.
- Acetyl-CoA + H2O + 2,3,4,5-Tetrahydrodipicolinate ⇌ CoA + N-Acetyl-L-2-amino-6-oxopimelate in the cytosol. L-2,3,4,5-tetrahydrodipicolinate N2-acetyltransferase (EC 2.3.1.-, 2.3.1.89), encoded by CLOINNGCF_009876375_00620.
- L-Glutamate + N-Acetyl-L-2-amino-6-oxopimelate ⇌ 2-Oxoglutarate + N6-Acetyl-LL-2,6-diaminoheptanedioate in the cytosol. E N-acetyl-L,L-diaminopimelate aminotransferase (EC 2.6.1.-), no gene assigned.
- H2O + N6-Acetyl-LL-2,6-diaminoheptanedioate ⇌ LL-2,6-Diaminoheptanedioate + Acetate in the cytosol. N-acetyl-L,L-diaminopimelate deacetylase (EC 3.5.1.47), encoded by CLOINNGCF_009876375_00650.

Genes: CLOINNGCF_009876375_00650, CLOINNGCF_009876375_00625, CLOINNGCF_009876375_00620